Glycolysis/gluconeogenesis in Helicobacter pylori 83
Subsystem of AGORA2 Helicobacter pylori 83, a genome-scale metabolic model of Helicobacter pylori 83, version 2.01. It holds 21 reactions and 20 genes.
Reactions are grouped by the subsystem they have in other AGORA2 strains.

1. Acetyl Coenzyme A Synthetase, EC 6.2.1.1
   Acetate + ATP + CoA -> Acetyl-CoA + AMP + Diphosphate  (cytoplasm)
   Genes: HMPREF0462_RS02255 or WP_001175400.1

2. pyruvate dehydrogenase (dihydrolipoamide) reversible, EC 2.3.1.12
   S-Acetyldihydrolipoamide + CoA <-> Acetyl-CoA + dihydrolipoamide  (cytoplasm)

3. pyruvate dehydrogenase (dihydrolipoamide dehydrogenase), EC 1.8.1.4
   dihydrolipoamide + NAD+ -> H+ + lipoamide + NADH  (cytoplasm)

4. pyruvate dehydrogenase (lipoamide), EC 1.2.4.1
   H+ + lipoamide + Pyruvate -> S-Acetyldihydrolipoamide + CO2  (cytoplasm)

5. alcohol dehydrogenase (ethanol), EC 1.1.1.1, 1.1.1.71
   Ethanol + NAD+ <-> Acetaldehyde + H+ + NADH  (cytoplasm)
   Genes: HMPREF0462_RS05430 or HMPREF0462_RS05430

6. Enolase, EC 4.2.1.11
   D-Glycerate 2-phosphate <-> H2O + Phosphoenolpyruvate  (cytoplasm)
   Genes: 585538.3.218_3.peg

7. Fructose-Bisphosphate Aldolase, EC 4.1.2.13
   D-Fructose 1,6-bisphosphate <-> Dihydroxyacetone phosphate + Glyceraldehyde 3-phosphate  (cytoplasm)
   Genes: 585538.3.241_5.peg

8. Triose-Phosphate Isomerase, EC 5.3.1.1
   Dihydroxyacetone phosphate <-> Glyceraldehyde 3-phosphate  (cytoplasm)
   Genes: 585538.3.257_45.peg

9. Glyceraldehyde-3-Phosphate Dehydrogenase, EC 1.2.1.12, 1.2.1.59
   Glyceraldehyde 3-phosphate + NAD+ + phosphate <-> 3-Phospho-D-glyceroyl phosphate + H+ + NADH  (cytoplasm)
   Genes: 585538.3.64_11.peg or 585538.3.995_11.peg

10. Diphosphoglyceromutase, EC 5.4.2.4
   3-Phospho-D-glyceroyl phosphate <-> 2,3-bisphosphonato-D-glycerate(5-) + H+  (cytoplasm)
   Genes: HMPREF0462_RS06325

11. Phosphoglycerate Kinase, EC 2.7.2.3
   3-Phospho-D-glycerate + ATP <-> 3-Phospho-D-glyceroyl phosphate + ADP  (cytoplasm)
   Genes: 585538.3.65_30.peg

12. Fructose-Bisphosphatase, EC 3.1.3.11
   D-Fructose 1,6-bisphosphate + H2O -> D-Fructose 6-phosphate + phosphate  (cytoplasm)
   Genes: 585538.3.1584_8.peg

13. beta-D-Glucose 6-phosphate ketol-isomerase, EC 5.3.1.9
   beta-D-glucose 6-phosphate <-> D-Fructose 6-phosphate  (cytoplasm)
   Genes: WP_000957592.1 or HMPREF0462_RS05740

14. Glucose-6-Phosphate Isomerase, EC 5.3.1.9
   D-Glucose 6-phosphate <-> D-Fructose 6-phosphate  (cytoplasm)
   Genes: 585538.3.1210_27.peg

15. Hexokinase (D-Glucose:ATP), EC 2.7.1.1, 2.7.1.2
   ATP + D-glucose -> ADP + D-Glucose 6-phosphate + H+  (cytoplasm)
   Genes: WP_001126863.1 or HMPREF0462_RS05425

16. alpha-D-Glucose 6-phosphate ketol-isomerase, EC 5.3.1.9
   D-Glucose 6-phosphate <-> beta-D-glucose 6-phosphate  (cytoplasm)
   Genes: WP_000957592.1 or HMPREF0462_RS05740

17. Phosphoglucomutase, EC 5.4.2.2, 5.4.2.5, 5.4.2.8
   D-Glucose 1-phosphate <-> D-Glucose 6-phosphate  (cytoplasm)
   Genes: HMPREF0462_RS06325

18. ATPD-glucose 6-phosphotransferase, EC 2.7.1.1
   ATP + beta D-glucose -> ADP + beta-D-glucose 6-phosphate + H+  (cytoplasm)
   Genes: HMPREF0462_RS05425 or WP_001126863.1

19. Phosphofructokinase, EC 2.7.1.11
   ATP + D-Tagatose 6-phosphate -> ADP + H+ + D-Tagatose 1,6-biphosphate  (cytoplasm)
   Genes: WP_000542971.1

20. Phosphoglycerate Mutase, EC 5.4.2.1, 5.4.2.11, 5.4.2.12
   D-Glycerate 2-phosphate <-> 3-Phospho-D-glycerate  (cytoplasm)
   Genes: 585538.3.1053_34.peg

21. phosphoenolpyruvate synthase, EC 2.7.9.2
   ATP + H2O + Pyruvate -> AMP + 2 H+ + Phosphoenolpyruvate + phosphate  (cytoplasm)
   Genes: WP_001269133.1 or HMPREF0462_RS00830

Genes: HMPREF0462_RS02255, WP_001175400.1, HMPREF0462_RS05430, HMPREF0462_RS06325, 585538.3.218_3.peg, 585538.3.241_5.peg, 585538.3.1584_8.peg, WP_000957592.1, HMPREF0462_RS05740, 585538.3.64_11.peg, 585538.3.995_11.peg, WP_001126863.1, HMPREF0462_RS05425, WP_000542971.1, 585538.3.1210_27.peg, 585538.3.65_30.peg, 585538.3.1053_34.peg, WP_001269133.1, HMPREF0462_RS00830, 585538.3.257_45.peg